# Cardiolipin Biosynthesis CL(i-12:0/i-15:0/a-17:0/i-17:0) (SMP0052097, PW053005)

Organism: Homo sapiens
Category: Disease

## Description
Cardiolipin (CL) is an important component of the inner mitochondrial membrane where it constitutes about 20% of the total lipid composition. It is essential for the optimal function of numerous enzymes that are involved in mitochondrial energy metabolism. (Wikipedia) Cardiolipin biosynthesis occurs mainly in the mitochondria, but there also exists an alternative synthesis route for CDP-diacylglycerol that takes place in the endoplasmic reticulum. This second route may supplement this pathway. All membrane-localized enzymes are coloured dark green in the image. First, dihydroxyacetone phosphate (or glycerone phosphate) from glycolysis is used by the cytosolic enzyme glycerol-3-phosphate dehydrogenase [NAD(+)] to synthesize sn-glycerol 3-phosphate. Second, the mitochondrial outer membrane enzyme glycerol-3-phosphate acyltransferase esterifies an acyl-group to the sn-1 position of sn-glycerol 3-phosphate to form 1-acyl-sn-glycerol 3-phosphate (lysophosphatidic acid or LPA). Third, the enzyme 1-acyl-sn-glycerol-3-phosphate acyltransferase converts LPA into phosphatidic acid (PA or 1,2-diacyl-sn-glycerol 3-phosphate) by esterifying an acyl-group to the sn-2 position of the glycerol backbone. PA is then transferred to the inner mitochondrial membrane to continue cardiolipin synthesis. Fourth, magnesium-dependent phosphatidate cytidylyltransferase catalyzes the conversion of PA into CDP-diacylglycerol. Fifth, CDP-diacylglycerol--glycerol-3-phosphate 3-phosphatidyltransferase synthesizes phosphatidylglycerophosphate (PGP). Sixth, phosphatidylglycerophosphatase and protein-tyrosine phosphatase dephosphorylates PGP to form phosphatidylglycerol (PG). Last, cardiolipin synthase catalyzes the synthesis of cardiolipin by transferring a phosphatidyl group from a second CDP-diacylglycerol to PG. It requires a divalent metal cation cofactor. Newly synthesized cardiolipins undergo remodeling, a process carried out by the enzyme tafazzin. A mutated tafazzin gene disrupts this post-synthetic remodeling and causes Barth syndrome (BTHS), an X-linked human disease (PMID: 16973164). BTHS patients seem to lack acyl specificity and consequently, many potential cardiolipin species can exist (PMID: 16226238).

## Reactions
1. NADH + Dihydroxyacetone phosphate + Hydrogen Ion => NAD + Glycerol 3-phosphate; catalysed by Glycerol-3-phosphate dehydrogenase [NAD(+)], cytoplasmic (GPD1)
2. Isododecanoyl-CoA + Glycerol 3-phosphate => Coenzyme A + LPA(i-12:0/0:0); catalysed by Glycerol-3-phosphate acyltransferase 1, mitochondrial (GPAM)
3. LPA(i-12:0/0:0) + Isopentadecanoyl-CoA => Coenzyme A + PA(i-12:0/i-15:0); catalysed by 1-acyl-sn-glycerol-3-phosphate acyltransferase epsilon (AGPAT5)
4. Cytidine triphosphate + PA(i-12:0/i-15:0) => Pyrophosphate + CDP-DG(i-12:0/i-15:0); catalysed by Phosphatidate cytidylyltransferase 2 (CDS2); EC 2.7.7.41
5. Glycerol 3-phosphate + CDP-DG(i-12:0/i-15:0) => PGP(i-12:0/i-15:0) + Cytidine monophosphate; catalysed by CDP-diacylglycerol--glycerol-3-phosphate 3-phosphatidyltransferase, mitochondrial (PGS1); EC 2.7.8.5
6. PGP(i-12:0/i-15:0) + Water => PG(i-12:0/i-15:0) + Phosphate; catalysed by Phosphatidylglycerophosphatase and protein-tyrosine phosphatase 1 (PTPMT1)
7. CDP-DG(a-17:0/i-17:0) + PG(i-12:0/i-15:0) => Cytidine monophosphate + CL(i-12:0/i-15:0/a-17:0/i-17:0); catalysed by Cardiolipin synthase (CRLS1)

## Linked pathways
Glycolysis via Dihydroxyacetone phosphate

## Proteins
Phosphatidate cytidylyltransferase 2 (CDS2, O95674); Cardiolipin synthase (CRLS1, Q9UJA2); CDP-diacylglycerol--glycerol-3-phosphate 3-phosphatidyltransferase, mitochondrial (PGS1, Q32NB8); Glycerol-3-phosphate acyltransferase 1, mitochondrial (GPAM, Q9HCL2); Glycerol-3-phosphate dehydrogenase [NAD(+)], cytoplasmic (GPD1, P21695); Phosphatidylglycerophosphatase and protein-tyrosine phosphatase 1 (PTPMT1, Q8WUK0); 1-acyl-sn-glycerol-3-phosphate acyltransferase epsilon (AGPAT5, Q9NUQ2)

## Metabolites
CDP-DG(a-17:0/i-17:0); CDP-DG(i-12:0/i-15:0); CL(i-12:0/i-15:0/a-17:0/i-17:0); Coenzyme A; Cytidine monophosphate; Cytidine triphosphate; Dihydroxyacetone phosphate; Glycerol 3-phosphate; Hydrogen Ion; Isododecanoyl-CoA; Isopentadecanoyl-CoA; LPA(i-12:0/0:0); NAD; NADH; PA(i-12:0/i-15:0); PG(i-12:0/i-15:0); PGP(i-12:0/i-15:0); Phosphate; Pyrophosphate; Water

## References
PMID 16678169, PMID 21173190, PMID 22409430, PMID 18238778, PMID 16460752, PMID 24549054, PMID 7772607, PMID 14702039, PMID 17974005